AGORA2 Streptococcus agalactiae CCUG 37740: Aminosugar metabolism
Organism: Streptococcus agalactiae CCUG 37740
18 reactions and 23 genes.

1. Hexosaminidase (AHEXASE3), EC 3.2.1.52
   N,N-diacetylchitobiose + H2O <-> 2 N-acetyl-D-glucosamine  (cytosol)
   Genes: SAG0063_RS111890

2. N-Acetylglucosamine Kinase (ACGAMK), EC 2.7.1.59
   N-acetyl-D-glucosamine + ATP -> N-acetyl-D-glucosamine 6-phosphate(2-) + ADP + H+  (cytosol)

3. N-Acetylglucosamine-6-Phosphate Deacetylase (AGDC), EC 3.5.1.25
   N-acetyl-D-glucosamine 6-phosphate(2-) + H2O -> Acetate + D-Glucosamine 6-phosphate  (cytosol)
   Genes: SAG0063_RS114635 or nagA [WP_000170470.1]

4. Glucosamine-6-Phosphate Deaminase (G6PDA), EC 3.5.99.6
   D-Glucosamine 6-phosphate + H2O -> D-Fructose 6-phosphate + Ammonium  (cytosol)
   Genes: WP_001263956.1 or SAG0063_RS112830

5. Glutamine-Fructose-6-Phosphate Transaminase (GF6PTA), EC 2.6.1.16
   D-Fructose 6-phosphate + L-glutamine -> D-Glucosamine 6-phosphate + L-glutamate  (cytosol)
   Genes: 1105260.3.1877.peg

6. N-acetylmannosamine 6-phosphate epimerase (AMANAPEr), EC 5.1.3.9
   N-acetyl-D-mannosamine 6-phosphate(2-) <-> N-acetyl-D-glucosamine 6-phosphate(2-)  (cytosol)
   Genes: SAG0063_RS120260 or WP_001120330.1

7. UDPglucosamine 4-epimerase (G4E)
   UDP-glucosamine <-> UDP-galactosamine  (cytosol)
   Genes: SAG0063_RS113710

8. UDP-N-Acetylglucosamine Diphosphorylase (UAGDP), EC 2.7.7.23
   N-Acetyl-D-glucosamine 1-phosphate + H+ + UTP -> Diphosphate + UDP-N-acetyl-alpha-D-glucosamine(2-)  (cytosol)
   Genes: 1105260.3.1639_5_4.peg

9. UDP-N-acetylglucosamine 2-epimerase (UAG2E), EC 5.1.3.14
   UDP-N-acetyl-alpha-D-glucosamine(2-) <-> UDP-N-acetyl-D-mannosamine  (cytosol)
   Genes: WP_000717639.1 or SAG0063_RS120745

10. beta-1,4-N-acetylmannosaminyltransferase (UACMAMAT), EC 2.4.1.187
   UDP-N-acetyl-D-mannosamine + Undecaprenyl diphospho N-acetyl-glucosamine <-> N-Acetyl-beta-D-mannosaminyl-1,4-N-acetyl-D- glucosaminyldiphosphoundecaprenol + H+ + UDP  (cytosol)

11. UDP-N-acetyl-D-glucosamine 2-epimerase (Hydrolysis) (UAG2EMA), EC 3.2.1.183, 5.1.3.14, 5.1.3.7
   H2O + UDP-N-acetyl-alpha-D-glucosamine(2-) <-> N-acetyl-D-mannosamine + H+ + UDP  (cytosol)
   Genes: SAG0063_RS120745 or WP_000717639.1

12. N-acetylneuraminate synthase (ACNAMS), EC 2.5.1.56, 4.1.3.19
   N-acetyl-D-mannosamine + H2O + Phosphoenolpyruvate -> N-acetylneuraminate + phosphate  (cytosol)
   Genes: (SAG0063_RS120740 or WP_000262516.1) or WP_000578149.1

13. N-Acetylneuraminate lyase (ACNML), EC 4.1.3.3
   N-acetylneuraminate -> N-acetyl-D-mannosamine + Pyruvate  (cytosol)
   Genes: (WP_000654092.1 or SAG0063_RS120290) or (WP_000654092.1 or SAG0063_RS120290)

14. N-Acetyl-D-Mannosamine Kinase (AMANK), EC 2.7.1.60
   N-acetyl-D-mannosamine + ATP -> N-acetyl-D-mannosamine 6-phosphate(2-) + ADP + H+  (cytosol)
   Genes: SAG0063_RS120295

15. N-Acetylneuraminate 9-Phosphate Pyruvate-Lyase (Pyruvate-Phosphorylating) (ACNAM9PL), EC 2.5.1.57
   N-acetyl-D-mannosamine 6-phosphate(2-) + H2O + Phosphoenolpyruvate -> N-Acetylneuraminate 9-phosphate + phosphate  (cytosol)
   Genes: WP_000578149.1

16. CMP Sialic Acid Synthase (CMPSAS), EC 2.7.7.43
   N-acetylneuraminate + CTP -> CMP-N-acetyl-beta-neuraminate(2-) + Diphosphate  (cytosol)
   Genes: SAG0063_RS120755

17. UDP-N-Acetylglucosamine 4-Epimerase (UAG4E), EC 5.1.3.7
   UDP-N-acetyl-alpha-D-glucosamine(2-) <-> UDP-N-acetyl-D-galactosamine(2-)  (cytosol)
   Genes: SAG0063_RS113710

18. UDP-N-acetylglucosamine 1-carboxyvinyltransferase (EC 2.5.1.7) (UAGCVT_r)
   Phosphoenolpyruvate + UDP-N-acetyl-alpha-D-glucosamine(2-) <-> phosphate + UDP-N-acetyl-3-O-(1-carboxyvinyl)-D-glucosamine  (cytosol)
   Genes: murA [WP_000357877.1] or SAG0063_RS112625 or WP_001226242.1 or SAG0063_RS112510

Genes: WP_000578149.1, SAG0063_RS120740, WP_000262516.1, WP_000654092.1, SAG0063_RS120290, SAG0063_RS114635, nagA, SAG0063_RS111890, SAG0063_RS120260, WP_001120330.1, SAG0063_RS120295, SAG0063_RS120755, SAG0063_RS113710, WP_001263956.1, SAG0063_RS112830, 1105260.3.1877.peg, WP_000717639.1, SAG0063_RS120745, murA, SAG0063_RS112625, WP_001226242.1, SAG0063_RS112510, 1105260.3.1639_5_4.peg